Gut microbiome atlas model msp_0262: Propanoate metabolism
Organism: Ruminococcus callidus (metagenomic species pangenome msp_0262)
10 reactions.
The model file names no subsystems; reactions are grouped by the subsystem or pathway that their identifiers have in BiGG, VMH, KEGG or MetaCyc, so a group may be only a fragment of its pathway.

1. Propinol adenylate:CoA ligase (AMP-forming) (rxn00675), EC 6.2.1.1, 6.2.1.17
   CoA + Propionyladenylate => AMP + Propionyl-CoA  (cytosol)

2. acetyl-CoA:phosphate acetyltransferase (rxn00670), EC 2.3.1.8
   Phosphate + H+ + Propionyl-CoA <=> CoA + Propionyl phosphate  (cytosol)

3. ATP:acetate phosphotransferase (rxn00985), EC 2.7.2.1, 2.7.2.15
   ADP + Propionyl phosphate => ATP + H+ + Propionate  (cytosol)

4. 2-Methylcitrate oxaloacetate-lyase (rxn00679), EC 2.3.3.5, 4.1.3.31
   H2O + Oxaloacetate + Propionyl-CoA => CoA + H+ + 2-Methylcitrate  (cytosol)

5. Propanoyl-CoA:(acceptor) 2,3-oxidoreductase (rxn06691), EC 1.3.99.3
   Propionyl-CoA + Electron-transferring flavoprotein <=> Acrylyl-CoA + Reduced electron-transferring flavoprotein  (cytosol)

6. 2-Hydroxybutyrate:NAD+ oxidoreductase (rxn00741), EC 1.1.1.27
   NADH + H+ + 2-Oxobutyrate => NAD + 2-Hydroxybutyrate  (cytosol)

7. Glycerone-phosphate phospho-lyase (rxn00748), EC 4.2.3.3
   Glycerone-phosphate => Phosphate + H+ + 2-Oxopropanal  (cytosol)

8. Propanoate:CoA ligase (AMP-forming) (rxn00986), EC 6.2.1.1, 6.2.1.17
   PPi + Propionyladenylate => ATP + H+ + Propionate  (cytosol)

9. Propane-1,2-diol:NAD+ oxidoreductase (rxn01615), EC 1.1.1.77
   NADH + H+ + L-Lactaldehyde => NAD + 1,2-Propanediol  (cytosol)

10. Acetyl-CoA:formate C-acetyltransferase (rxn04794), EC 2.3.1.54
   CoA + 2-Oxobutyrate => Formate + Propionyl-CoA  (cytosol)